Holdemania_0 (cgj-tang/MAMBO_MCMC_run): Arginine and proline metabolism
Organism: an organism or community that the file does not name
3 reactions and 1 gene.
The model file names no subsystems; reactions are grouped by the subsystem or pathway that their identifiers have in BiGG, VMH, KEGG or MetaCyc, so a group may be only a fragment of its pathway.

- NAD + L-Proline <-> NADH + H+ + 1-Pyrroline-5-carboxylate in the cytosol_0. L-Proline:NAD+ 5-oxidoreductase (EC 1.5.1.2), encoded by kb|g.2177.peg.534.
- NADP + L-Proline <-> NADPH + H+ + 1-Pyrroline-5-carboxylate in the cytosol_0. L-Proline:NADP+ 5-oxidoreductase (EC 1.5.1.2), encoded by kb|g.2177.peg.534.
- L-Glutamate5-semialdehyde -> H2O + H+ + 1-Pyrroline-5-carboxylate in the cytosol_0. L-glutamate 5-semialdehyde dehydratase (spontaneous), encoded by unknown gene.